# Peptidoglycan biosynthesis - Escherichia coli JJ1886
KEGG pathway ecoj00550
Organism: Escherichia coli JJ1886 (Prokaryotes > Bacteria > Enterobacteria > Escherichia)
The steps and any description are KEGG's general ones. This genome's genes are matched to them by orthology.
Class: Metabolism > Glycan biosynthesis and metabolism

[Reactions]
  UDP-N-acetyl-alpha-D-glucosamine => UDP-N-acetyl-3-(1-carboxyvinyl)-D-glucosamine. Phosphoenolpyruvate + UDP-N-acetyl-alpha-D-glucosamine <=> UDP-N-acetyl-3-(1-carboxyvinyl)-D-glucosamine + Orthophosphate (R00660, EC 2.5.1.7). Catalysed by UDP-N-acetylglucosamine 1-carboxyvinyltransferase: P423_17910.
  UDP-N-acetyl-3-(1-carboxyvinyl)-D-glucosamine => UDP-N-acetylmuramate. UDP-N-acetylmuramate + NAD+ <=> UDP-N-acetyl-3-(1-carboxyvinyl)-D-glucosamine + NADH + H+ (R03191, EC 1.3.1.98). Catalysed by UDP-N-acetylmuramate dehydrogenase: murB (P423_22035).
  UDP-N-acetylmuramate => UDP-N-acetylmuramoyl-L-alanine. ATP + UDP-N-acetylmuramate + L-Alanine <=> ADP + Orthophosphate + UDP-N-acetylmuramoyl-L-alanine (R03193, EC 6.3.2.8). Catalysed by UDP-N-acetylmuramate--alanine ligase: murC (P423_00470).
  UDP-N-acetylmuramoyl-L-alanine => UDP-N-acetylmuramoyl-L-alanyl-D-glutamate. ATP + UDP-N-acetylmuramoyl-L-alanine + D-Glutamate <=> ADP + Orthophosphate + UDP-N-acetylmuramoyl-L-alanyl-D-glutamate (R02783, EC 6.3.2.9). Catalysed by UDP-N-acetylmuramoylalanine--D-glutamate ligase: murD (P423_00455).
  UDP-N-acetylmuramoyl-L-alanyl-gamma-D-glutamyl-L-lysine + D-Alanyl-D-alanine => UDPMurNAc(oyl-L-Ala-D-gamma-Glu-L-Lys-D-Ala-D-Ala). ATP + UDP-N-acetylmuramoyl-L-alanyl-gamma-D-glutamyl-L-lysine + D-Alanyl-D-alanine <=> ADP + Orthophosphate + UDPMurNAc(oyl-L-Ala-D-gamma-Glu-L-Lys-D-Ala-D-Ala) (R04573, EC 6.3.2.10). Catalysed by UDP-N-acetylmuramoyl-tripeptide--D-alanyl-D-alanine ligase: murF (P423_00445).
  UDPMurNAc(oyl-L-Ala-D-gamma-Glu-L-Lys-D-Ala-D-Ala) + di-trans,poly-cis-Undecaprenyl phosphate => MurAc(oyl-L-Ala-D-gamma-Glu-L-Lys-D-Ala-D-Ala)-diphospho-undecaprenol. UDPMurNAc(oyl-L-Ala-D-gamma-Glu-L-Lys-D-Ala-D-Ala) + di-trans,poly-cis-Undecaprenyl phosphate <=> UMP + MurAc(oyl-L-Ala-D-gamma-Glu-L-Lys-D-Ala-D-Ala)-diphospho-undecaprenol (R05629, EC 2.7.8.13). Catalysed by phospho-N-acetylmuramoyl-pentapeptide-transferase: mraY (P423_00450).
  MurAc(oyl-L-Ala-D-gamma-Glu-L-Lys-D-Ala-D-Ala)-diphospho-undecaprenol => Undecaprenyl-diphospho-N-acetylmuramoyl-(N-acetylglucosamine)-L-alanyl-gamma-D-glutamyl-L-lysyl-D-alanyl-D-alanine. MurAc(oyl-L-Ala-D-gamma-Glu-L-Lys-D-Ala-D-Ala)-diphospho-undecaprenol + UDP-N-acetyl-alpha-D-glucosamine <=> Undecaprenyl-diphospho-N-acetylmuramoyl-(N-acetylglucosamine)-L-alanyl-gamma-D-glutamyl-L-lysyl-D-alanyl-D-alanine + UDP (R05662, EC 2.4.1.227). Catalysed by UDP-N-acetylglucosamine--N-acetylmuramyl-(pentapeptide) pyrophosphoryl-undecaprenol N-acetylglucosamine transferase: murG (P423_00465).
  UDP-N-acetylmuramoyl-L-alanyl-D-glutamate => UDP-N-acetylmuramoyl-L-alanyl-gamma-D-glutamyl-meso-2,6-diaminopimelate. ATP + UDP-N-acetylmuramoyl-L-alanyl-D-glutamate + meso-2,6-Diaminoheptanedioate <=> ADP + Orthophosphate + UDP-N-acetylmuramoyl-L-alanyl-gamma-D-glutamyl-meso-2,6-diaminopimelate (R02788, EC 6.3.2.13). Catalysed by UDP-N-acetylmuramoyl-L-alanyl-D-glutamate--2,6-diaminopimelate ligase: murE (P423_00440).
  UDP-N-acetylmuramoyl-L-alanyl-gamma-D-glutamyl-meso-2,6-diaminopimelate + D-Alanyl-D-alanine => UDP-N-acetylmuramoyl-L-alanyl-D-glutamyl-6-carboxy-L-lysyl-D-alanyl-D-alanine. ATP + UDP-N-acetylmuramoyl-L-alanyl-gamma-D-glutamyl-meso-2,6-diaminopimelate + D-Alanyl-D-alanine <=> ADP + Orthophosphate + UDP-N-acetylmuramoyl-L-alanyl-D-glutamyl-6-carboxy-L-lysyl-D-alanyl-D-alanine (R04617, EC 6.3.2.10). Catalysed by UDP-N-acetylmuramoyl-tripeptide--D-alanyl-D-alanine ligase: murF.
  UDP-N-acetylmuramoyl-L-alanyl-D-glutamyl-6-carboxy-L-lysyl-D-alanyl-D-alanine + di-trans,poly-cis-Undecaprenyl phosphate => Undecaprenyl-diphospho-N-acetylmuramoyl-L-alanyl-D-glutamyl-meso-2,6-diaminopimeloyl-D-alanyl-D-alanine. UDP-N-acetylmuramoyl-L-alanyl-D-glutamyl-6-carboxy-L-lysyl-D-alanyl-D-alanine + di-trans,poly-cis-Undecaprenyl phosphate <=> UMP + Undecaprenyl-diphospho-N-acetylmuramoyl-L-alanyl-D-glutamyl-meso-2,6-diaminopimeloyl-D-alanyl-D-alanine (R05630, EC 2.7.8.13). Catalysed by phospho-N-acetylmuramoyl-pentapeptide-transferase: mraY.
  Undecaprenyl-diphospho-N-acetylmuramoyl-L-alanyl-D-glutamyl-meso-2,6-diaminopimeloyl-D-alanyl-D-alanine => Undecaprenyl-diphospho-N-acetylmuramoyl-(N-acetylglucosamine)-L-alanyl-D-glutamyl-meso-2,6-diaminopimeloyl-D-alanyl-D-alanine. Undecaprenyl-diphospho-N-acetylmuramoyl-L-alanyl-D-glutamyl-meso-2,6-diaminopimeloyl-D-alanyl-D-alanine + UDP-N-acetyl-alpha-D-glucosamine <=> Undecaprenyl-diphospho-N-acetylmuramoyl-(N-acetylglucosamine)-L-alanyl-D-glutamyl-meso-2,6-diaminopimeloyl-D-alanyl-D-alanine + UDP (R05032, EC 2.4.1.227). Catalysed by UDP-N-acetylglucosamine--N-acetylmuramyl-(pentapeptide) pyrophosphoryl-undecaprenol N-acetylglucosamine transferase: murG.
  UDP-N-acetyl-3-(1-carboxyvinyl)-D-glucosamine => UDP-N-acetylmuramate. UDP-N-acetylmuramate + NADP+ <=> UDP-N-acetyl-3-(1-carboxyvinyl)-D-glucosamine + NADPH + H+ (R03192, EC 1.3.1.98). Catalysed by UDP-N-acetylmuramate dehydrogenase: murB.
  D-Alanine <=> D-Alanyl-D-alanine. ATP + 2 D-Alanine <=> ADP + Orthophosphate + D-Alanyl-D-alanine (R01150, EC 6.3.2.4). Catalysed by D-alanine-D-alanine ligase: P423_01940, ddl (P423_00475).
  trans,trans-Farnesyl diphosphate => di-trans,poly-cis-Undecaprenyl diphosphate. trans,trans-Farnesyl diphosphate + 8 Isopentenyl diphosphate <=> di-trans,poly-cis-Undecaprenyl diphosphate + 8 Diphosphate (R06447, EC 2.5.1.31). Catalysed by undecaprenyl diphosphate synthase: P423_00930.
  di-trans,poly-cis-Undecaprenyl diphosphate => di-trans,poly-cis-Undecaprenyl phosphate. di-trans,poly-cis-Undecaprenyl diphosphate + H2O <=> di-trans,poly-cis-Undecaprenyl phosphate + Orthophosphate (R05627, EC 3.6.1.27). Catalysed by undecaprenyl-diphosphatase: P423_17280; undecaprenyl-diphosphatase: P423_04175.

[Other genes on the map]
  mtgA (P423_18005): monofunctional biosynthetic peptidoglycan transglycosylase [K03814; EC 2.4.99.28]
  mrcA (P423_18925): penicillin-binding protein 1a [K05366; EC 2.4.99.28, 3.4.16.4]
  mrcB (P423_00795): bifunctional glycosyl transferase/transpeptidase [K05365; EC 2.4.99.28, 3.4.16.4]
  P423_13825: penicillin-binding protein 1C [K05367; EC 2.4.99.28]
  P423_03115: penicillin-binding protein 2 [K05515; EC 3.4.16.4]
  P423_00435: cell division protein FtsI [K03587; EC 3.4.16.4]
  P423_04165: D-alanyl-D-alanine carboxypeptidase [K07258; EC 3.4.16.4]
  P423_03100: D-alanyl-D-alanine carboxypeptidase [K07258; EC 3.4.16.4]
  P423_11435: D-alanyl-D-alanine carboxypeptidase [K07258; EC 3.4.16.4]
  P423_17875: D-alanyl-D-alanine carboxypeptidase [K07259; EC 3.4.16.4, 3.4.21.-]
